One subsystem of Path2Models BMID000000140475, a genome-scale metabolic model of Streptococcus pneumoniae (strain P1031): 18 reactions and 30 genes.
The model assigns no subsystems; reactions are grouped by the KEGG pathway of their KEGG reaction, so a group may be only a fragment of its pathway. Arrows are two-way because the pipeline did not curate directions.

1. D-fructose-1,6-bisphosphate D-glyceraldehyde-3-phosphate-lyase (glycerone-phosphate-forming), EC 4.1.2.13
   D-fructofuranose 1,6-bisphosphate(4-) ⇌ D-glyceraldehyde 3-phosphate + glycerone phosphate  (intracellular)
   Genes: SPP_0619 or MetaCyc_GHE7_610_MONOMER

2. ATP:glycerone phosphotransferase, EC 2.7.1.29
   H(+) + ADP + glycerone phosphate ⇌ ATP + glycerone  (intracellular)
   Genes: MetaCyc_GHE7_467_MONOMER

3. 2-Phospho-D-glycerate 2,3-phosphomutase, EC 5.4.2.1, 5.4.2.4
   3-phospho-D-glycerate ⇌ 2-phospho-D-glycerate  (intracellular)
   Genes: SPP_0290 or SPP_0990 or SPP_1674 or MetaCyc_GHE7_86_MONOMER or MetaCyc_GHE7_285_MONOMER or MetaCyc_GHE7_973_MONOMER or MetaCyc_GHE7_1641_MONOMER

4. 2-phospho-D-glycerate hydro-lyase (phosphoenolpyruvate-forming), EC 4.2.1.11
   H2O + phosphoenolpyruvate ⇌ 2-phospho-D-glycerate  (intracellular)
   Genes: SPP_1133 or MetaCyc_GHE7_1111_MONOMER

5. ATP:D-fructose-6-phosphate 1-phosphotransferase, EC 2.7.1.11
   H(+) + D-fructofuranose 1,6-bisphosphate(4-) + ADP ⇌ ATP + beta-D-fructofuranose 6-phosphate(2-)  (intracellular)
   Genes: SPP_0904 or MetaCyc_GHE7_888_MONOMER

6. D-Fructose-1,6-bisphosphate 1-phosphohydrolase, EC 3.1.3.11
   H2O + D-fructofuranose 1,6-bisphosphate(4-) ⇌ beta-D-fructofuranose 6-phosphate(2-) + phosphate  (intracellular)
   Genes: SPP_0904

7. acetyl-CoA:phosphate acetyltransferase, EC 2.3.1.8
   CoA + acetyl phosphate(2-) ⇌ acetyl-CoA(4-) + phosphate  (intracellular)
   Genes: SPP_1105 or MetaCyc_GHE7_1083_MONOMER

8. pyruvate:ferredoxin 2-oxidoreductase (CoA-acetylating), EC 1.2.7.-, 1.2.7.1
   H(+) + CO(2) + reduced ferredoxin + acetyl-CoA(4-) ⇌ CoA + oxidized ferredoxin + pyruvate  (intracellular)
   Genes: SPP_0303 or SPP_0493 or SPP_1204 or SPP_1205 or SPP_1206 or SPP_1207

9. ATP:pyruvate,water phosphotransferase, EC 2.7.9.2
   H2O + pyruvate + ATP ⇌ 2 H(+) + AMP + phosphoenolpyruvate + phosphate  (intracellular)
   Genes: SPP_0905

10. phosphate:oxaloacetate carboxy-lyase (adding phosphate;phosphoenolpyruvate-forming), EC 4.1.1.31
   H(+) + oxaloacetate + phosphate ⇌ CO(2) + H2O + phosphoenolpyruvate  (intracellular)
   Genes: SPP_1074

11. Formate:NAD+ oxidoreductase, EC 1.2.1.2
   formate + NAD(+) ⇌ NADH(2-) + CO(2)  (intracellular)

12. methanol:NAD+ oxidoreductase, EC 1.1.1.244
   H(+) + NADH(2-) + formaldehyde ⇌ methanol + NAD(+)  (intracellular)
   Genes: MetaCyc_GHE7_2165_MONOMER

13. (S)-malate:NAD+ oxidoreductase, EC 1.1.1.299, 1.1.1.37, 1.1.1.38
   H(+) + NADH(2-) + oxaloacetate ⇌ NAD(+) + (S)-malate  (intracellular)
   Genes: MetaCyc_GHE7_1234_MONOMER

14. ATP:acetate phosphotransferase, EC 2.7.2.1, 2.7.2.15
   acetyl phosphate(2-) + ADP ⇌ acetate + ATP  (intracellular)
   Genes: SPP_2080 or MetaCyc_GHE7_2037_MONOMER

15. S-(hydroxymethyl)glutathione synthase, EC 4.4.1.22
   formaldehyde + glutathione ⇌ S-(hydroxymethyl)glutathione(1-)  (intracellular)

16. 5,10-Methylenetetrahydrofolate:glycine hydroxymethyltransferase, EC 2.1.2.1
   (6R)-5,10-methylenetetrahydrofolate + H2O + glycine ⇌ L-serine + (6S)-5,6,7,8-tetrahydrofolate  (intracellular)
   Genes: SPP_1030 or MetaCyc_GHE7_1012_MONOMER

17. 5,10-methylenetetrahydromethanopterin:glycine hydroxymethyltransferase, EC 2.1.2.-, 2.1.2.1
   H2O + glycine + 5,10-methylenetetrahydromethanopterin(3-) ⇌ L-serine + 5,6,7,8-tetrahydromethanopterin(3-)  (intracellular)
   Genes: SPP_1030

18. L-Serine:glyoxylate aminotransferase, EC 2.6.1.45
   L-serine + glyoxylate ⇌ glycine + 3-hydroxypyruvate  (intracellular)
   Genes: SPP_1030

Subsystem: Methane metabolism